Cysteine and methionine metabolism in Yarrowia lipolytica CLIB122
Subsystem of BOFsensitivity_Yl (jdtibochab/sensitivityAnalysis), a genome-scale metabolic model of Yarrowia lipolytica CLIB122. It holds 21 reactions and 20 genes.

1. homoserine O-trans-acetylase
   Acetyl-CoA + L-Homoserine -> CoA + O Acetyl L homoserine  (cytosol)
   Genes: YALI0E00836g

2. cystathionine gamma-synthase
   L-Cysteine + O Acetyl L homoserine -> H+ + Acetate + L-Cystathionine  (cytosol)
   Genes: YALI0D17402g

3. cystathionine b-lyase
   H2O + L-Cystathionine -> Pyruvate + Ammonia + L-Homocysteine  (cytosol)
   Genes: YALI0D00605g

4. 5-methyltetrahydropteroyltriglutamate-homocysteine S-methyltransferase
   5 Methyltetrahydropteroyltri L glutamate C25H36N8O12 + L-Homocysteine -> L-Methionine + Tetrahydropteroyltri L glutamate C24H34N8O12  (cytosol)
   Genes: YALI0E12683g

5. methionine adenosyltransferase
   H2O + L-Methionine + ATP -> Phosphate + Diphosphate + S-Adenosyl-L-methionine  (cytosol)
   Genes: YALI0B14509g

6. adenosylmethionine decarboxylase
   H+ + S-Adenosyl-L-methionine -> CO2 + S-Adenosylmethioninamine  (cytosol)
   Genes: YALI0E20361g

7. spermidine synthase
   S-Adenosylmethioninamine + Putrescine -> H+ + 5-Methylthioadenosine + Spermidine  (cytosol)
   Genes: YALI0E04763g or YALI0E33143g

8. 5'-methylthioadenosine phosphorylase
   Phosphate + 5-Methylthioadenosine -> Adenine + 5-Methylthio-5-deoxy-D-ribose 1-phosphate  (cytosol)
   Genes: YALI0B13420g

9. 5-methylthioribose-1-phosphate isomerase
   5-Methylthio-5-deoxy-D-ribose 1-phosphate <-> 5-Methylthio-5-deoxy-D-ribulose 1-phosphate  (cytosol)
   Genes: YALI0A16698g

10. 5-methylthio-5-deoxy-D-ribulose 1-phosphate dehydratase
   5-Methylthio-5-deoxy-D-ribulose 1-phosphate -> 2-Hydroxy-3-keto-5-methylthiopentenyl-1-phosphate + H2O  (cytosol)
   Genes: YALI0C20427g

11. 2,3-diketo-5-methylthio-1-phosphopentane degradation reaction
   2-Hydroxy-3-keto-5-methylthiopentenyl-1-phosphate + H2O + O2 -> H+ + 4-Methylthio-2-oxobutanoate + Formate + Phosphate  (cytosol)
   Genes: YALI0A14498g and YALI0D16797g

12. 2-keto-4-methylthiobutyrate transamination
   4-Methylthio-2-oxobutanoate + L-Glutamate -> H+ + 2-Oxoglutarate + L-Methionine  (cytosol)

13. homocysteine S-methyltransferase
   L-Homocysteine + S-Adenosyl-L-methionine -> H+ + L-Methionine + S-Adenosyl-L-homocysteine  (cytosol)
   Genes: YALI0F25641g

14. adenosylhomocysteinase
   H2O + S-Adenosyl-L-homocysteine -> L-Homocysteine + Adenosine  (cytosol)
   Genes: YALI0F11759g

15. O-succinylhomoserine lyase (L-cysteine)
   L-Cysteine + O-Succinyl-L-homoserine <-> H+ + L-Cystathionine + Succinate  (cytosol)
   Genes: YALI0D00605g or YALI0F05874g

16. O-acetylhomoserine (thiol)-lyase
   O Acetyl L homoserine + Methanethiol -> H+ + L-Methionine + Acetate  (cytosol)
   Genes: YALI0D25168g

17. O-acetylhomoserine (thiol)-lyase
   O Acetyl L homoserine + Hydrogen sulfide -> H+ + L-Homocysteine + Acetate  (cytosol)
   Genes: YALI0D25168g

18. serine O-acetyltransferase
   Acetyl-CoA + L-Serine -> CoA + O-Acetyl-L-serine  (cytosol)

19. cysteine synthase
   Hydrogen sulfide + O-Acetyl-L-serine -> H+ + Acetate + L-Cysteine  (cytosol)
   Genes: YALI0D25168g

20. O-succinylhomoserine lyase (elimination)
   H2O + O-Succinyl-L-homoserine -> H+ + Ammonia + 2-Oxobutanoate + Succinate  (cytosol)
   Genes: YALI0C22088g or YALI0D17402g

21. L-Serine hydro-lyase
   L-Serine -> H2O + 2-aminoacrylic acid  (cytosol)
   Genes: YALI0E10307g or YALI0B16214g